One subsystem of Model Exported from COBRA Toolbox (emilpaulitz/PCM), a genome-scale metabolic model of an organism or community that the file does not name: 5 reactions and 6 genes.

1. L-glutamine amidohydrolase, EC 1.4.7.1, 2.6.1.85, 6.3.4.2, 6.3.5.5
   H2O, water + Glutamine -> Ammonia + Glutamate  (chloroplast)
   Genes: ATTul_0_2G28140 or ATTul_0_2G40030 or ATTul_0_5G12960 or ATTul_0_5G51990
   Rhea 15889, 15890; KEGG R00256; MetaNetX MNXR100030

2. L-ornithine:2-oxo-acid aminotransferase, EC 2.6.1.13
   alpha-Ketoglutarate, 2-Oxoglutarate + L-Ornithine + H+, proton <-> Glutamate + L-glutamic  (chloroplast)
   Rhea 25160, 25161; KEGG R00667; MetaNetX MNXR102220
   Note: Evidence and GPR from Uniprot or BRENDA

3. (spontaneous)
   L-glutamic <-> H2O, water + H+, proton + (S)-1-pyrroline-5-carboxylate  (chloroplast)
   Rhea 28234, 28235; KEGG R03314; MetaNetX MNXR153703

4. L-arginine amidinohydrolase, EC 3.5.3.1
   H2O, water + L-Arginine <-> L-Ornithine + Urea  (chloroplast)
   Genes: At4g08870
   Rhea 20569, 20570; KEGG R00551; MetaNetX MNXR95945
   Note: Imported from aragem model, gpr from Uniprot

5. Carbamoyl-phosphate:L-ornithine carbamoyltransferase, EC 2.1.3.3
   L-Ornithine + Carbamoyl phosphate <-> Orthophosphate + L-Citrulline  (chloroplast)
   Genes: ATTul_0_1G67800
   Rhea 19513, 19514; KEGG R01398; MetaNetX MNXR102137

Genes: ATTul_0_2G28140, ATTul_0_2G40030, ATTul_0_5G12960, ATTul_0_5G51990, ATTul_0_1G67800, At4g08870

Subsystem: MetaCyc:L-citrulline biosynthesis